# Metabolic pathways - Paucibacter sp. KCTC 42545 (part 7 of 8)
KEGG pathway pkt01100
Organism: Paucibacter sp. KCTC 42545 (Prokaryotes > Bacteria > Betaproteobacteria > Roseateles)
Projected from a reference pathway through KEGG orthologs, so not all of it need apply to this organism.
Only part of this genome's gene assignments is listed here.

Further reactions
3-Methyl-2-oxobutanoic acid <=> [Dihydrolipoyllysine-residue (2-methylpropanoyl)transferase] S-(2-methylpropanoyl)dihydrolipoyllysine. 3-Methyl-2-oxobutanoic acid + Enzyme N6-(lipoyl)lysine <=> [Dihydrolipoyllysine-residue (2-methylpropanoyl)transferase] S-(2-methylpropanoyl)dihydrolipoyllysine + CO2 (R01701, EC 1.2.4.4). Catalysed by 2-oxoisovalerate dehydrogenase E1 component subunit beta: AT984_09515.
2-Oxobutanoate <=> 2-(alpha-Hydroxypropyl)thiamine diphosphate. 2-Oxobutanoate + Thiamin diphosphate <=> 2-(alpha-Hydroxypropyl)thiamine diphosphate + CO2 (R10996, EC 1.2.4.4). Catalysed by 2-oxoisovalerate dehydrogenase E1 component subunit beta: AT984_09515.
2-(alpha-Hydroxypropyl)thiamine diphosphate <=> Enzyme N6-(S-propyldihydrolipoyl)lysine. 2-(alpha-Hydroxypropyl)thiamine diphosphate + Enzyme N6-(lipoyl)lysine <=> Enzyme N6-(S-propyldihydrolipoyl)lysine + Thiamin diphosphate (R10997, EC 1.2.4.4). Catalysed by 2-oxoisovalerate dehydrogenase E1 component subunit beta: AT984_09515.
(S)-3-Methyl-2-oxopentanoic acid <=> L-Isoleucine. L-Isoleucine + NAD+ + H2O <=> (S)-3-Methyl-2-oxopentanoic acid + Ammonia + NADH + H+ (R02196, EC 1.4.1.9). Catalysed by leucine dehydrogenase: AT984_09625.
(S)-3-Methyl-2-oxopentanoic acid <=> [Dihydrolipoyllysine-residue (2-methylpropanoyl)transferase] S-(2-methylbutanoyl)dihydrolipoyllysine. (S)-3-Methyl-2-oxopentanoic acid + Enzyme N6-(lipoyl)lysine <=> [Dihydrolipoyllysine-residue (2-methylpropanoyl)transferase] S-(2-methylbutanoyl)dihydrolipoyllysine + CO2 (R04225, EC 1.2.4.4). Catalysed by 2-oxoisovalerate dehydrogenase E1 component subunit beta: AT984_09515.
(S)-2-Methylbutanoyl-CoA <=> [Dihydrolipoyllysine-residue (2-methylpropanoyl)transferase] S-(2-methylbutanoyl)dihydrolipoyllysine. (S)-2-Methylbutanoyl-CoA + Enzyme N6-(dihydrolipoyl)lysine <=> CoA + [Dihydrolipoyllysine-residue (2-methylpropanoyl)transferase] S-(2-methylbutanoyl)dihydrolipoyllysine (R03174, EC 2.3.1.168). Catalysed by 2-oxoisovalerate dehydrogenase E2 component (dihydrolipoyl transacylase): AT984_09510.
D-Fructose <=> D-Fructose 6-phosphate. ATP + D-Fructose <=> ADP + D-Fructose 6-phosphate (R00760, EC 2.7.1.4). Catalysed by fructokinase: AT984_00610.
D-Fructose 1-phosphate <=> Glycerone phosphate. D-Fructose 1-phosphate <=> Glycerone phosphate + D-Glyceraldehyde (R02568, EC 4.1.2.13). Catalysed by fructose-bisphosphate aldolase, class II: AT984_00260.
beta-D-Glucose <=> beta-D-Glucose 6-phosphate. ATP + beta-D-Glucose <=> ADP + beta-D-Glucose 6-phosphate (R01600, EC 2.7.1.2). Catalysed by glucokinase: AT984_06425, AT984_10375, AT984_10380.
alpha-D-Glucose 6-phosphate <=> alpha-D-Glucose. Protein N(pi)-phospho-L-histidine + D-Glucose <=> Protein histidine + alpha-D-Glucose 6-phosphate (R02738, EC 2.7.1.199). Catalysed by glucose PTS system EIICB or EIICBA component: AT984_06435.
CTP <=> CMP. CTP + H2O <=> CMP + Diphosphate (R00515, EC 3.6.1.-). Catalysed by nucleoside triphosphate pyrophosphatase: AT984_04960.
CMP <=> Cytidine. CMP + H2O <=> Cytidine + Orthophosphate (R00511, EC 3.1.3.5). Catalysed by 5'-nucleotidase: AT984_12965, AT984_13905, AT984_15115; 5'/3'-nucleotidase: AT984_06635.
Cytidine <=> Uridine. Cytidine + H2O <=> Uridine + Ammonia (R01878, EC 3.5.4.5). Catalysed by cytidine deaminase: AT984_10065.
Uracil <=> Pseudouridine 5'-phosphate. Uracil + D-Ribose 5-phosphate <=> Pseudouridine 5'-phosphate + H2O (R01055, EC 4.2.1.70). Catalysed by pseudouridylate synthase: AT984_21535.
CMP <=> Cytidine. ATP + Cytidine <=> ADP + CMP (R00513, EC 2.7.1.48). Catalysed by uridine kinase: AT984_01020.
CMP <=> Cytidine. UTP + Cytidine <=> UDP + CMP (R00516). Catalysed by uridine kinase: AT984_01020.
CMP <=> Cytidine. GTP + Cytidine <=> GDP + CMP (R00517, EC 2.7.1.48). Catalysed by uridine kinase: AT984_01020.
CMP <=> Cytidine. dATP + Cytidine <=> dADP + CMP (R01548). Catalysed by uridine kinase: AT984_01020.
CMP <=> Cytidine. dGTP + Cytidine <=> dGDP + CMP (R02091). Catalysed by uridine kinase: AT984_01020.
CMP <=> Cytidine. dCTP + Cytidine <=> dCDP + CMP (R02371). Catalysed by uridine kinase: AT984_01020.
CMP <=> Cytidine. dUTP + Cytidine <=> dUDP + CMP (R02372). Catalysed by uridine kinase: AT984_01020.
dCTP <=> dUTP. dCTP + H2O <=> dUTP + Ammonia (R02325, EC 3.5.4.13). Catalysed by dCTP deaminase: dcd (AT984_05065).
dUDP <=> dUMP. ATP + dUMP <=> ADP + dUDP (R02098, EC 2.7.4.9). Catalysed by dTMP kinase: AT984_08385.
D-Lysine <=> 6-Amino-2-oxohexanoate. D-Lysine + 2-Oxo acid <=> 6-Amino-2-oxohexanoate + D-Amino acid (R02851, EC 2.6.1.21). Catalysed by D-alanine transaminase: AT984_22100.
L-Pipecolate <=> Delta1-Piperideine-2-carboxylate. L-Pipecolate + NAD+ <=> Delta1-Piperideine-2-carboxylate + NADH + H+ (R02201, EC 1.5.1.1). Catalysed by 1-piperideine-2-carboxylate/1-pyrroline-2-carboxylate reductase [NAD(P)H]: AT984_14370.
L-Serine <=> Dehydroalanine. L-Serine <=> Dehydroalanine + H2O (R00590, EC 4.3.1.17). Catalysed by L-serine dehydratase: AT984_07840; L-serine/L-threonine ammonia-lyase: AT984_00985.
L-Serine <=> 5,10-Methylenetetrahydromethanopterin. L-Serine + 5,6,7,8-Tetrahydromethanopterin <=> 5,10-Methylenetetrahydromethanopterin + Glycine + H2O (R09099, EC 2.1.2.1). Catalysed by glycine hydroxymethyltransferase: glyA.
Chitin <=> N-Acetyl-D-glucosamine. Chitin + H2O <=> N-Acetyl-D-glucosamine + Chitin (R01206, EC 3.2.1.14). Catalysed by chitinase: AT984_21405.
N-Acetyl-D-glucosamine <=> N-Acetyl-alpha-D-glucosamine 1-phosphate. N-Acetyl-D-glucosamine + ATP <=> N-Acetyl-alpha-D-glucosamine 1-phosphate + ADP (R08968, EC 2.7.1.162, 2.7.1.-). Catalysed by N-acetylmuramate 1-kinase: AT984_16730.
Chitin <=> Chitobiose. Chitin + H2O <=> Chitobiose + Chitin (R02334, EC 3.2.1.14). Catalysed by chitinase: AT984_21405.
Chitobiose <=> N-Acetyl-D-glucosamine. Chitobiose + H2O <=> 2 N-Acetyl-D-glucosamine (R00022, EC 3.2.1.52). Catalysed by beta-N-acetylhexosaminidase: AT984_02370, AT984_21710.
Uroporphyrinogen I <=> Coproporphyrinogen I. Uroporphyrinogen I <=> Coproporphyrinogen I + 4 CO2 (R04972, EC 4.1.1.37). Catalysed by uroporphyrinogen decarboxylase: AT984_21215.
Heme <=> Heme O. Heme + H2O + trans,trans-Farnesyl diphosphate <=> Heme O + Diphosphate (R07411, EC 2.5.1.141). Catalysed by heme o synthase: AT984_01975.
Heme O <=> Heme A. Heme O + H2O + 2 Acceptor <=> Heme A + 2 Reduced acceptor (R07412, EC 1.17.99.9). Catalysed by heme a synthase: AT984_01970.
L-Proline <=> 1-Pyrroline-2-carboxylate. L-Proline + NAD+ <=> 1-Pyrroline-2-carboxylate + NADH + H+ (R01246, EC 1.5.1.1). Catalysed by 1-piperideine-2-carboxylate/1-pyrroline-2-carboxylate reductase [NAD(P)H]: AT984_14370.
L-Proline <=> 1-Pyrroline-2-carboxylate. L-Proline + NADP+ <=> 1-Pyrroline-2-carboxylate + NADPH + H+ (R01249, EC 1.5.1.1). Catalysed by 1-piperideine-2-carboxylate/1-pyrroline-2-carboxylate reductase [NAD(P)H]: AT984_14370.
L-Proline <=> Hydroxyproline. L-Proline + 2-Oxoglutarate + Oxygen <=> Hydroxyproline + Succinate + CO2 (R01252, EC 1.14.11.2). Catalysed by prolyl 4-hydroxylase: AT984_06555, AT984_20395.
Hydroxyproline <=> L-1-Pyrroline-3-hydroxy-5-carboxylate. Hydroxyproline + NAD+ <=> L-1-Pyrroline-3-hydroxy-5-carboxylate + NADH + H+ (R03291, EC 1.5.1.2). Catalysed by pyrroline-5-carboxylate reductase: AT984_19055.
Hydroxyproline <=> L-1-Pyrroline-3-hydroxy-5-carboxylate. Hydroxyproline + NADP+ <=> L-1-Pyrroline-3-hydroxy-5-carboxylate + NADPH + H+ (R03293, EC 1.5.1.2). Catalysed by pyrroline-5-carboxylate reductase: AT984_19055.
UMP <=> UTP. UTP + H2O <=> UMP + Diphosphate (R00662, EC 3.6.1.-). Catalysed by nucleoside triphosphate pyrophosphatase: AT984_04960; UTP pyrophosphatase: AT984_04865.
UMP <=> Uridine. UMP + H2O <=> Uridine + Orthophosphate (R00963, EC 3.1.3.5). Catalysed by 5'-nucleotidase: AT984_12965, AT984_13905, AT984_15115; 5'/3'-nucleotidase: AT984_06635.
UMP <=> Uracil. UMP + Diphosphate <=> Uracil + 5-Phospho-alpha-D-ribose 1-diphosphate (R00966, EC 2.4.2.9). Catalysed by uracil phosphoribosyltransferase: upp (AT984_09335); pyrimidine operon attenuation protein / uracil phosphoribosyltransferase: AT984_01845.
UMP <=> Uridine. UTP + Uridine <=> UDP + UMP (R00967). Catalysed by uridine kinase: AT984_01020.
UMP <=> Uridine. GTP + Uridine <=> GDP + UMP (R00968, EC 2.7.1.48). Catalysed by uridine kinase: AT984_01020.
UMP <=> Uridine. ITP + Uridine <=> IDP + UMP (R00970). Catalysed by uridine kinase: AT984_01020.
UMP <=> Uridine. dGTP + Uridine <=> dGDP + UMP (R01880). Catalysed by uridine kinase: AT984_01020.
UMP <=> Uridine. dTTP + Uridine <=> dTDP + UMP (R02097). Catalysed by uridine kinase: AT984_01020.
UMP <=> Uridine. dCTP + Uridine <=> dCDP + UMP (R02327). Catalysed by uridine kinase: AT984_01020.
UMP <=> Uridine. dUTP + Uridine <=> dUDP + UMP (R02332). Catalysed by uridine kinase: AT984_01020.
Thiamin diphosphate <=> Thiamin monophosphate. Thiamin diphosphate + H2O <=> Thiamin monophosphate + Orthophosphate (R00615, EC 3.6.1.-). Catalysed by ribosome biogenesis GTPase / thiamine phosphate phosphatase: AT984_10960.
Thiamin diphosphate <=> Thiamin triphosphate. Thiamin diphosphate + ADP <=> Thiamin triphosphate + AMP (R11319, EC 2.7.4.3). Catalysed by adenylate kinase: AT984_11445.
1-Phosphatidyl-D-myo-inositol <=> Inositol 1-phosphate. 1-Phosphatidyl-D-myo-inositol + H2O <=> Inositol 1-phosphate + 1,2-Diacyl-sn-glycerol (R03332, EC 3.1.4.3). Catalysed by phospholipase C: AT984_14445.
Inositol 1-phosphate <=> myo-Inositol. Inositol 1-phosphate + H2O <=> myo-Inositol + Orthophosphate (R01185, EC 3.1.3.25). Catalysed by myo-inositol-1(or 4)-monophosphatase: AT984_07450.
Menaquinone <=> Menaquinol. Menaquinone + H+ + NADH <=> Menaquinol + NAD+ (R02964, EC 1.6.5.2). Catalysed by NAD(P)H dehydrogenase (quinone): AT984_10830.
4-Hydroxybenzaldehyde <=> 4-Cresol. 4-Cresol + 4 Oxidized azurin + H2O <=> 4-Hydroxybenzaldehyde + 4 Reduced azurin + 4 H+ (R02675, EC 1.17.9.1). Catalysed by 4-cresol dehydrogenase (hydroxylating) flavoprotein subunit: AT984_08865.
2-Polyprenyl-6-methoxyphenol <=> 2-Polyprenyl-6-methoxy-1,4-benzoquinone. 2-Polyprenyl-6-methoxyphenol + Oxygen <=> 2-Polyprenyl-6-methoxy-1,4-benzoquinone + H2O (R08773, EC 1.14.13.-). Catalysed by 2-octaprenyl-6-methoxyphenol hydroxylase: AT984_16520.
2-Polyprenyl-6-methoxy-1,4-benzoquinone <=> 2-Polyprenyl-3-methyl-6-methoxy-1,4-benzoquinone. 2-Polyprenyl-6-methoxy-1,4-benzoquinone + S-Adenosyl-L-methionine <=> 2-Polyprenyl-3-methyl-6-methoxy-1,4-benzoquinone + S-Adenosyl-L-homocysteine (R08774). Catalysed by demethylmenaquinone methyltransferase / 2-methoxy-6-polyprenyl-1,4-benzoquinol methylase: AT984_13675.
2-Polyprenyl-3-methyl-6-methoxy-1,4-benzoquinone <=> 2-Polyprenyl-3-methyl-5-hydroxy-6-methoxy-1,4-benzoquinone. 2-Polyprenyl-3-methyl-6-methoxy-1,4-benzoquinone + Reduced acceptor + Oxygen <=> 2-Polyprenyl-3-methyl-5-hydroxy-6-methoxy-1,4-benzoquinone + Acceptor + H2O (R08775, EC 1.14.13.-). Catalysed by 3-demethoxyubiquinol 3-hydroxylase: AT984_15035.
Links Ubiquinol and Ubiquinone. 2 Ubiquinol + Oxygen + 4 H+ <=> 2 Ubiquinone + 2 H2O + 4 H+ (R11325, EC 7.1.1.7). Catalysed by cytochrome bd ubiquinol oxidase subunit I: AT984_12300; cytochrome bd ubiquinol oxidase subunit II: AT984_12305.
Links Ubiquinol and Ubiquinone. 2 Ubiquinol + Oxygen + 8 H+ <=> 2 Ubiquinone + 2 H2O + 8 H+ (R11335, EC 7.1.1.3). Catalysed by cytochrome o ubiquinol oxidase subunit II: AT984_01345; cytochrome o ubiquinol oxidase subunit I: AT984_01350.
meso-2,6-Diaminoheptanedioate <=> UDP-N-acetylmuramoyl-L-alanyl-gamma-D-glutamyl-meso-2,6-diaminopimelate. ATP + UDP-N-acetylmuramoyl-L-alanyl-D-glutamate + meso-2,6-Diaminoheptanedioate <=> ADP + Orthophosphate + UDP-N-acetylmuramoyl-L-alanyl-gamma-D-glutamyl-meso-2,6-diaminopimelate (R02788, EC 6.3.2.13). Catalysed by UDP-N-acetylmuramoyl-L-alanyl-D-glutamate--2,6-diaminopimelate ligase: AT984_14205.
UDP-N-acetylmuramoyl-L-alanyl-gamma-D-glutamyl-meso-2,6-diaminopimelate <=> UDP-N-acetylmuramoyl-L-alanyl-D-glutamyl-6-carboxy-L-lysyl-D-alanyl-D-alanine. ATP + UDP-N-acetylmuramoyl-L-alanyl-gamma-D-glutamyl-meso-2,6-diaminopimelate + D-Alanyl-D-alanine <=> ADP + Orthophosphate + UDP-N-acetylmuramoyl-L-alanyl-D-glutamyl-6-carboxy-L-lysyl-D-alanyl-D-alanine (R04617, EC 6.3.2.10). Catalysed by UDP-N-acetylmuramoyl-tripeptide--D-alanyl-D-alanine ligase: AT984_14200; MurE/MurF fusion protein: AT984_14205.
UDP-N-acetylmuramoyl-L-alanyl-D-glutamyl-6-carboxy-L-lysyl-D-alanyl-D-alanine <=> Undecaprenyl-diphospho-N-acetylmuramoyl-L-alanyl-D-glutamyl-meso-2,6-diaminopimeloyl-D-alanyl-D-alanine. UDP-N-acetylmuramoyl-L-alanyl-D-glutamyl-6-carboxy-L-lysyl-D-alanyl-D-alanine + di-trans,poly-cis-Undecaprenyl phosphate <=> UMP + Undecaprenyl-diphospho-N-acetylmuramoyl-L-alanyl-D-glutamyl-meso-2,6-diaminopimeloyl-D-alanyl-D-alanine (R05630, EC 2.7.8.13). Catalysed by phospho-N-acetylmuramoyl-pentapeptide-transferase: AT984_14195.
Undecaprenyl-diphospho-N-acetylmuramoyl-L-alanyl-D-glutamyl-meso-2,6-diaminopimeloyl-D-alanyl-D-alanine <=> Undecaprenyl-diphospho-N-acetylmuramoyl-(N-acetylglucosamine)-L-alanyl-D-glutamyl-meso-2,6-diaminopimeloyl-D-alanyl-D-alanine. Undecaprenyl-diphospho-N-acetylmuramoyl-L-alanyl-D-glutamyl-meso-2,6-diaminopimeloyl-D-alanyl-D-alanine + UDP-N-acetyl-alpha-D-glucosamine <=> Undecaprenyl-diphospho-N-acetylmuramoyl-(N-acetylglucosamine)-L-alanyl-D-glutamyl-meso-2,6-diaminopimeloyl-D-alanyl-D-alanine + UDP (R05032, EC 2.4.1.227). Catalysed by UDP-N-acetylglucosamine--N-acetylmuramyl-(pentapeptide) pyrophosphoryl-undecaprenol N-acetylglucosamine transferase: AT984_14180.
Cellobiose <=> D-Glucose. Cellobiose + H2O <=> 2 D-Glucose (R00306, EC 3.2.1.21). Catalysed by beta-glucosidase: AT984_06440; beta-glucosidase: AT984_06380.
Cellodextrin <=> Cellobiose. Cellodextrin + (n-2) H2O <=> (n-2) D-Glucose + Cellobiose (R02887, EC 3.2.1.21). Catalysed by beta-glucosidase: AT984_06440; beta-glucosidase: AT984_06380.
beta-D-Glucoside <=> D-Glucose. beta-D-Glucoside + H2O <=> D-Glucose + ROH (R03527, EC 3.2.1.21). Catalysed by beta-glucosidase: AT984_06440; beta-glucosidase: AT984_06380.
4-Hydroxybenzoyl-CoA <=> 4-Hydroxybenzoate. 4-Hydroxybenzoyl-CoA + H2O <=> 4-Hydroxybenzoate + CoA (R01301, EC 3.1.2.23). Catalysed by 4-hydroxybenzoyl-CoA thioesterase: AT984_10450.
L-Formylkynurenine <=> Formylanthranilate. L-Formylkynurenine + H2O <=> Formylanthranilate + L-Alanine (R03936, EC 3.7.1.3). Catalysed by kynureninase: AT984_10515, AT984_18800.
Formylanthranilate <=> Anthranilate. Formylanthranilate + H2O <=> Formate + Anthranilate (R00988, EC 3.5.1.9). Catalysed by arylformamidase: AT984_10510.
Anthranilate <=> L-Kynurenine. L-Kynurenine + H2O <=> Anthranilate + L-Alanine (R00987, EC 3.7.1.3). Catalysed by kynureninase: AT984_10515, AT984_18800.
3-Hydroxyanthranilate <=> Cinnavalininate. 2 3-Hydroxyanthranilate + 4 Oxygen <=> Cinnavalininate + 2 Superoxide + 2 Hydrogen peroxide + 2 H+ (R02670, EC 1.11.1.21). Catalysed by catalase-peroxidase: AT984_19215.
Nicotinate D-ribonucleotide <=> Nicotinate. Nicotinate D-ribonucleotide + Diphosphate + ADP + Orthophosphate <=> Nicotinate + 5-Phospho-alpha-D-ribose 1-diphosphate + ATP + H2O + H+ (R01724, EC 6.3.4.21). Catalysed by nicotinate phosphoribosyltransferase: AT984_02645.
Nicotinate D-ribonucleotide <=> Nicotinate D-ribonucleoside. Nicotinate D-ribonucleotide + H2O <=> Nicotinate D-ribonucleoside + Orthophosphate (R03346, EC 3.1.3.5). Catalysed by 5'-nucleotidase: AT984_12965, AT984_13905, AT984_15115; 5'/3'-nucleotidase: AT984_06635.
Nicotinate D-ribonucleoside <=> Nicotinate. Nicotinate D-ribonucleoside + Orthophosphate <=> Nicotinate + alpha-D-Ribose 1-phosphate + H+ (R02295, EC 2.4.2.1). Catalysed by purine-nucleoside phosphorylase: AT984_10060.
NAD+ <=> NADP+. ATP + NAD+ <=> ADP + NADP+ (R00104, EC 2.7.1.23). Catalysed by NAD+ kinase: ppnK (AT984_01710).
NAD+ <=> NADP+. NADPH + NAD+ + H+ <=> NADP+ + NADH + H+ (R13176, EC 7.1.1.1). Catalysed by proton-translocating NAD(P)+ transhydrogenase subunit alpha: AT984_17100, AT984_17105; proton-translocating NAD(P)+ transhydrogenase subunit beta: AT984_17095.
dGDP <=> dGTP. dGTP + Pyruvate <=> dGDP + Phosphoenolpyruvate (R01858, EC 2.7.1.40). Catalysed by pyruvate kinase: AT984_00245.
dGDP <=> dGMP. ATP + dGMP <=> ADP + dGDP (R02090, EC 2.7.4.8). Catalysed by guanylate kinase: AT984_05235.
4-Methyl-2-oxopentanoate <=> L-Leucine. L-Leucine + H2O + NAD+ <=> 4-Methyl-2-oxopentanoate + Ammonia + NADH + H+ (R01088, EC 1.4.1.9). Catalysed by leucine dehydrogenase: AT984_09625.
Links Enzyme N6-(lipoyl)lysine + 4-Methyl-2-oxopentanoate and [Dihydrolipoyllysine-residue (2-methylpropanoyl)transferase] S-(3-methylbutanoyl)dihydrolipoyllysine. 4-Methyl-2-oxopentanoate + Enzyme N6-(lipoyl)lysine <=> [Dihydrolipoyllysine-residue (2-methylpropanoyl)transferase] S-(3-methylbutanoyl)dihydrolipoyllysine + CO2 (R01702, EC 1.2.4.4). Catalysed by 2-oxoisovalerate dehydrogenase E1 component subunit beta: AT984_09515.
L-Alanine <=> Pyruvate. L-Alanine + NAD+ + H2O <=> Pyruvate + Ammonia + NADH + H+ (R00396, EC 1.4.1.1). Catalysed by alanine dehydrogenase: AT984_15625.
L-Alanine <=> D-Alanine (R00401, EC 5.1.1.1). Catalysed by alanine racemase: AT984_20055.
Formate <=> CO2. Formate + NAD+ <=> H+ + CO2 + NADH (R00519, EC 1.17.1.9). Catalysed by formate dehydrogenase major subunit: AT984_12080, AT984_12085, AT984_16140; formate dehydrogenase iron-sulfur subunit: AT984_12075; formate dehydrogenase beta subunit: AT984_16135.
L-Citrulline <=> L-Arginine. L-Arginine + H2O <=> L-Citrulline + Ammonia (R00552, EC 3.5.3.6). Catalysed by arginine deiminase: AT984_03610.
4-Guanidinobutanal <=> 4-Guanidinobutanoate. 4-Guanidinobutanal + NAD+ + H2O <=> 4-Guanidinobutanoate + NADH + H+ (R03177, EC 1.2.1.54). Catalysed by 4-guanidinobutyraldehyde dehydrogenase / NAD-dependent aldehyde dehydrogenase: AT984_07330.
D-Arginine <=> 5-Guanidino-2-oxopentanoate. D-Arginine + 2-Oxo acid <=> 5-Guanidino-2-oxopentanoate + D-Amino acid (R02924, EC 2.6.1.21). Catalysed by D-alanine transaminase: AT984_22100.
Indole <=> L-Tryptophan. L-Serine + Indole <=> L-Tryptophan + H2O (R00674, EC 4.2.1.20). Catalysed by tryptophan synthase alpha chain: AT984_09060; tryptophan synthase beta chain: AT984_09065.
Pyridoxal phosphate <=> Pyridoxamine phosphate. Pyridoxamine phosphate + H2O + Oxygen <=> Pyridoxal phosphate + Ammonia + Hydrogen peroxide (R00277, EC 1.4.3.5). Catalysed by pyridoxamine 5'-phosphate oxidase: AT984_07210.
O-Phospho-L-serine <=> L-Cysteine. O-Phospho-L-serine + Hydrogen sulfide <=> L-Cysteine + Orthophosphate (R07274, EC 2.5.1.47). Catalysed by cysteine synthase: AT984_14595.
Tryptamine <=> Indole-3-acetaldehyde. Tryptamine + H2O + Oxygen <=> Indole-3-acetaldehyde + Ammonia + Hydrogen peroxide (R02173, EC 1.4.3.4). Catalysed by monoamine oxidase: AT984_07970, AT984_17885.
Thymidine <=> dTMP. ATP + Thymidine <=> ADP + dTMP (R01567, EC 2.7.1.21). Catalysed by thymidine kinase: AT984_00115.
dTTP <=> dTMP. dTTP + H2O <=> dTMP + Diphosphate (R11323, EC 3.6.1.-). Catalysed by nucleoside triphosphate pyrophosphatase: AT984_04960.
Thymidine <=> dTMP. dTMP + H2O <=> Thymidine + Orthophosphate (R01569, EC 3.1.3.5). Catalysed by 5'-nucleotidase: AT984_12965, AT984_13905, AT984_15115; 5'/3'-nucleotidase: AT984_06635.
7,8-Diaminononanoate <=> 8-Amino-7-(carboxyamino)nonanoate. 7,8-Diaminononanoate + CO2 <=> 8-Amino-7-(carboxyamino)nonanoate (R12933, EC 6.3.3.3). Catalysed by dethiobiotin synthetase: AT984_15675.
Pimeloyl-CoA <=> 6-Carboxyhex-2-enoyl-CoA. Pimeloyl-CoA + NAD+ <=> 6-Carboxyhex-2-enoyl-CoA + NADH + H+ (R05311, EC 1.3.1.62). Catalysed by pimeloyl-CoA dehydrogenase large subunit: AT984_11070; pimeloyl-CoA dehydrogenase small subunit: AT984_11075.
3-Hydroxypimeloyl-CoA <=> 3-Oxopimeloyl-CoA. 3-Hydroxypimeloyl-CoA + NAD+ <=> 3-Oxopimeloyl-CoA + NADH + H+ (R05305, EC 1.1.1.35). Catalysed by 3-hydroxyacyl-CoA dehydrogenase / enoyl-CoA hydratase / 3-hydroxybutyryl-CoA epimerase: AT984_15340; 3-hydroxyacyl-CoA dehydrogenase: AT984_03255, AT984_14700.
3-Oxopimeloyl-CoA <=> Glutaryl-CoA. 3-Oxopimeloyl-CoA + CoA <=> Glutaryl-CoA + Acetyl-CoA (R05586, EC 2.3.1.16). Catalysed by acetyl-CoA acyltransferase: AT984_03260, AT984_14695.
Biotin <=> Biotinyl-5'-AMP. ATP + Biotin <=> Diphosphate + Biotinyl-5'-AMP (R01074, EC 6.3.4.15). Catalysed by BirA family transcriptional regulator, biotin operon repressor / biotin---[acetyl-CoA-carboxylase] ligase: AT984_16440.
Biotinyl-5'-AMP <=> Holo-[carboxylase]. Biotinyl-5'-AMP + Apo-[carboxylase] <=> AMP + Holo-[carboxylase] (R05145, EC 6.3.4.15). Catalysed by BirA family transcriptional regulator, biotin operon repressor / biotin---[acetyl-CoA-carboxylase] ligase: AT984_16440.
Urea <=> HCO3-. Urea + 2 H2O <=> HCO3- + 2 Ammonia (R13420, EC 3.5.1.5). Catalysed by urease subunit alpha: ureC (AT984_20485); urease subunit beta: ureB (AT984_20480); urease subunit gamma: ureA (AT984_20470).
HCO3- <=> CO2. HCO3- + H+ <=> CO2 + H2O (R10092, EC 4.2.1.1). Catalysed by carbonic anhydrase: AT984_00990; carbonic anhydrase: AT984_07400.
Starch <=> Dextrin. Starch <=> Dextrin + Maltose (R02112, EC 3.2.1.1). Catalysed by alpha-amylase: AT984_10305.
Maltodextrin <=> Maltose. Maltodextrin + H2O <=> Maltose (R11262, EC 3.2.1.1). Catalysed by alpha-amylase: AT984_10305.
Maltose <=> D-Glucose. Amylose + n D-Glucose <=> n Maltose (R05196, EC 2.4.1.25). Catalysed by 4-alpha-glucanotransferase: AT984_10315.
S-Adenosyl-L-homocysteine <=> S-Inosyl-L-homocysteine. S-Adenosyl-L-homocysteine + H2O <=> S-Inosyl-L-homocysteine + Ammonia (R00193, EC 3.5.4.28). Catalysed by 5-methylthioadenosine/S-adenosylhomocysteine deaminase: AT984_09370.
4a-Hydroxytetrahydrobiopterin <=> Dihydrobiopterin. 4a-Hydroxytetrahydrobiopterin <=> Dihydrobiopterin + H2O (R04734, EC 4.2.1.96). Catalysed by 4a-hydroxytetrahydrobiopterin dehydratase: AT984_10955.
Tetrahydrobiopterin <=> 7,8-Dihydrobiopterin. Tetrahydrobiopterin + NADP+ <=> 7,8-Dihydrobiopterin + NADPH + H+ (R11765, EC 1.5.1.3). Catalysed by dihydrofolate reductase: AT984_08555.
L-Ornithine <=> L-Proline. L-Ornithine <=> L-Proline + Ammonia (R00671, EC 4.3.1.12). Catalysed by ornithine cyclodeaminase: AT984_02610.
O-Acetyl-L-serine <=> S-Sulfo-L-cysteine. O-Acetyl-L-serine + Thiosulfate <=> S-Sulfo-L-cysteine + Acetate (R03132, EC 2.5.1.144). Catalysed by S-sulfo-L-cysteine synthase (O-acetyl-L-serine-dependent): AT984_09595.
Naringenin <=> Naringenin 7-O-beta-D-glucoside. Naringenin 7-O-beta-D-glucoside + H2O <=> Naringenin + beta-D-Glucose (R13081, EC 3.2.1.21). Catalysed by beta-glucosidase: AT984_06440; beta-glucosidase: AT984_06380.
Tyramine <=> 4-Hydroxyphenylacetaldehyde. Tyramine + H2O + Oxygen <=> 4-Hydroxyphenylacetaldehyde + Ammonia + Hydrogen peroxide (R02382, EC 1.4.3.4). Catalysed by monoamine oxidase: AT984_07970, AT984_17885.
(S)-4-Hydroxymandelonitrile <=> Dhurrin. Dhurrin + H2O <=> (S)-4-Hydroxymandelonitrile + beta-D-Glucose (R10035, EC 3.2.1.21). Catalysed by beta-glucosidase: AT984_06440; beta-glucosidase: AT984_06380.
Reduced FMN <=> Prenylated FMNH2. Dimethylallyl phosphate + Reduced FMN <=> Prenylated FMNH2 + Orthophosphate (R11225, EC 2.5.1.129). Catalysed by flavin prenyltransferase: AT984_14500.
S-(Hydroxymethyl)glutathione <=> S-Formylglutathione. S-(Hydroxymethyl)glutathione + NAD+ <=> S-Formylglutathione + NADH + H+ (R06983, EC 1.1.1.284). Catalysed by S-(hydroxymethyl)glutathione dehydrogenase / alcohol dehydrogenase: AT984_21030.
S-Formylglutathione <=> Formate. S-Formylglutathione + H2O <=> Formate + Glutathione (R00527, EC 3.1.2.12). Catalysed by S-formylglutathione hydrolase: AT984_21035.
Molybdoenzyme molybdenum cofactor <=> Guanylyl molybdenum cofactor. Molybdoenzyme molybdenum cofactor + GTP <=> Guanylyl molybdenum cofactor + Diphosphate (R11581, EC 2.7.7.77). Catalysed by molybdenum cofactor guanylyltransferase: AT984_11995.
Molybdoenzyme molybdenum cofactor <=> Cytidylyl molybdenum cofactor. Molybdoenzyme molybdenum cofactor + CTP <=> Cytidylyl molybdenum cofactor + Diphosphate (R11582, EC 2.7.7.76). Catalysed by molybdenum cofactor cytidylyltransferase: AT984_07215.
Dopamine <=> 3,4-Dihydroxyphenylacetaldehyde. Dopamine + H2O + Oxygen <=> 3,4-Dihydroxyphenylacetaldehyde + Ammonia + Hydrogen peroxide (R04300, EC 1.4.3.4). Catalysed by monoamine oxidase: AT984_07970, AT984_17885.
3-Methoxytyramine <=> 3-Methoxy-4-hydroxyphenylacetaldehyde. 3-Methoxytyramine + H2O + Oxygen <=> 3-Methoxy-4-hydroxyphenylacetaldehyde + Hydrogen peroxide + Ammonia (R04890, EC 1.4.3.4). Catalysed by monoamine oxidase: AT984_07970, AT984_17885.
Propanoate <=> Propanoyl-CoA. ATP + Propanoate + CoA <=> AMP + Diphosphate + Propanoyl-CoA (R00925, EC 6.2.1.1). Catalysed by acetyl-CoA synthetase: AT984_05505.
Propanoate <=> Propanoyl phosphate. ATP + Propanoate <=> ADP + Propanoyl phosphate (R01353, EC 2.7.2.1). Catalysed by acetate kinase: AT984_01205.
D-Tagatose 6-phosphate <=> D-Tagatose 1,6-bisphosphate. D-Tagatose 6-phosphate + ATP <=> D-Tagatose 1,6-bisphosphate + ADP (R03236, EC 2.7.1.11). Catalysed by 6-phosphofructokinase 2: AT984_00375; ATP-dependent phosphofructokinase / diphosphate-dependent phosphofructokinase: AT984_15630.
D-Tagatose 6-phosphate <=> D-Tagatose 1,6-bisphosphate. CTP + D-Tagatose 6-phosphate <=> CDP + D-Tagatose 1,6-bisphosphate (R03237, EC 2.7.1.11). Catalysed by 6-phosphofructokinase 2: AT984_00375.
D-Tagatose 6-phosphate <=> D-Tagatose 1,6-bisphosphate. UTP + D-Tagatose 6-phosphate <=> UDP + D-Tagatose 1,6-bisphosphate (R03238, EC 2.7.1.11). Catalysed by 6-phosphofructokinase 2: AT984_00375.
D-Tagatose 6-phosphate <=> D-Tagatose 1,6-bisphosphate. ITP + D-Tagatose 6-phosphate <=> IDP + D-Tagatose 1,6-bisphosphate (R03239, EC 2.7.1.11). Catalysed by 6-phosphofructokinase 2: AT984_00375.
myo-Inositol 4-phosphate <=> myo-Inositol. myo-Inositol 4-phosphate + H2O <=> myo-Inositol + Orthophosphate (R01186, EC 3.1.3.25). Catalysed by myo-inositol-1(or 4)-monophosphatase: AT984_07450.
4-Aminobutyraldehyde <=> 4-Aminobutanoate. 4-Aminobutyraldehyde + NAD+ + H2O <=> 4-Aminobutanoate + NADH + H+ (R02549, EC 1.2.1.-). Catalysed by 4-guanidinobutyraldehyde dehydrogenase / NAD-dependent aldehyde dehydrogenase: AT984_07330.
Putrescine <=> N-Acetylputrescine. Acetyl-CoA + Putrescine <=> CoA + N-Acetylputrescine (R01154, EC 2.3.1.57). Catalysed by diamine N-acetyltransferase: AT984_09960.
Putrescine <=> 4-Aminobutyraldehyde. Putrescine + Pyruvate <=> 4-Aminobutyraldehyde + L-Alanine (R08714, EC 2.6.1.113). Catalysed by putrescine---pyruvate transaminase: AT984_07360.
5-Hydroxy-N-formylkynurenine <=> 5-Hydroxykynurenine. 5-Hydroxy-N-formylkynurenine + H2O <=> 5-Hydroxykynurenine + Formate (R04911, EC 3.5.1.9). Catalysed by arylformamidase: AT984_10510.
L-Noradrenaline <=> 3,4-Dihydroxymandelaldehyde. L-Noradrenaline + H2O + Oxygen <=> 3,4-Dihydroxymandelaldehyde + Ammonia + Hydrogen peroxide (R02532, EC 1.4.3.4). Catalysed by monoamine oxidase: AT984_07970, AT984_17885.
3,4-Dihydroxymandelaldehyde <=> L-Adrenaline. L-Adrenaline + H2O + Oxygen <=> 3,4-Dihydroxymandelaldehyde + Methylamine + Hydrogen peroxide (R02919, EC 1.4.3.4). Catalysed by monoamine oxidase: AT984_07970, AT984_17885.
L-Metanephrine <=> 3-Methoxy-4-hydroxyphenylglycolaldehyde. L-Metanephrine + H2O + Oxygen <=> 3-Methoxy-4-hydroxyphenylglycolaldehyde + Hydrogen peroxide + Methylamine (R04894, EC 1.4.3.4). Catalysed by monoamine oxidase: AT984_07970, AT984_17885.
3,4-Dihydroxymandelaldehyde <=> 3,4-Dihydroxyphenylethyleneglycol. 3,4-Dihydroxyphenylethyleneglycol + NAD+ <=> 3,4-Dihydroxymandelaldehyde + NADH + H+ (R04880, EC 1.1.1.1). Catalysed by S-(hydroxymethyl)glutathione dehydrogenase / alcohol dehydrogenase: AT984_21030; alcohol dehydrogenase, propanol-preferring: AT984_02480.
L-Normetanephrine <=> 3-Methoxy-4-hydroxyphenylglycolaldehyde. L-Normetanephrine + H2O + Oxygen <=> 3-Methoxy-4-hydroxyphenylglycolaldehyde + Ammonia + Hydrogen peroxide (R04893, EC 1.4.3.4). Catalysed by monoamine oxidase: AT984_07970, AT984_17885.
